598 (SBRG/Pseudomonas_putida_GEMs): Vitamins and Cofactor Biosynthesis
Organism: an organism or community that the file does not name
5 reactions and 5 genes.
The model file names no subsystems; reactions are grouped by the subsystem or pathway that their identifiers have in BiGG, VMH, KEGG or MetaCyc, so a group may be only a fragment of its pathway.

1. adenosylcobinamide phosphate synthase, EC 6.3.1.10
   Adenosyl-cobyric acid + 1-Aminopropan-2-ol + ATP → Adenosyl cobinamide + ADP + H+ + Phosphate  (cytosol)
   Genes: PP_1676 and PP_1675

2. adenosylcobinamide phosphate synthase, EC 6.3.1.10
   Adenosyl-cobyric acid + D-1-Aminopropan-2-ol O-phosphate + ATP → Adenosyl cobinamide phosphate + ADP + H+ + Phosphate  (cytosol)
   Genes: PP_1676 and PP_1675

3. Cob(II)yrinate a,c-diamide synthase (glutamine-hydrolysing)
   2 ATP + Cobyrinate + 2 L-Glutamine + H2O → 2 ADP + Cob(II)yrinate a,c diamide + 2 L-Glutamate + H+ + Diphosphate  (cytosol)
   Genes: 12633_01240

4. cob II yrinic acid a c diamide reductase
   2 Cob(II)yrinate a,c diamide + NADH → 2 Cob(I)yrinate a,c diamide + H+ + NAD+  (cytosol)
   Genes: PP_1674

5. Precorrin-5 C1-methyltransferase, EC 2.1.1.-
   S-Adenosyl-L-methionine + Cobalt-precorrin 5 + H2O → Acetaldehyde + S-Adenosyl-L-homocysteine + Cobalt-precorrin 6 + H+  (cytosol)
   Genes: 12633_04953